Streptomycin biosynthesis in Lacticaseibacillus rhamnosus
Subsystem of Lactobacillus rhamnosus strain GR-1 (Tjmoutinho/Lactobacillus), a genome-scale metabolic model of Lacticaseibacillus rhamnosus. It holds 5 reactions and 5 genes.
The model file names no subsystems; reactions are grouped by the subsystem or pathway that their identifiers have in BiGG, VMH, KEGG or MetaCyc, so a group may be only a fragment of its pathway.

1. dTDP-4-dehydro-6-deoxy-D-glucose 3,5-epimerase, EC 5.1.3.13
   dTDP-4-oxo-6-deoxy-D-glucose <-> dTDP-4-oxo-L-rhamnose  (cytosol)
   Genes: 47715_._331_._peg_._258

2. 1D-myo-Inositol 3-phosphate phosphohydrolase, EC 3.1.3.25
   H2O + Inositol 3-phosphate -> Phosphate + L-Inositol  (cytosol)
   Genes: 47715_._331_._peg_._2494

3. myo-Inositol:NAD+ 2-oxidoreductase, EC 1.1.1.18
   NAD + L-Inositol <-> NADH + H+ + 2-Inosose  (cytosol)
   Genes: 47715_._331_._peg_._91

4. ATP:streptomycin 6-phosphotransferase, EC 2.7.1.72
   ATP + Streptomycin <-> ADP + Streptomycin 6-phosphate  (cytosol)
   Genes: 47715_._331_._peg_._1815

5. ATP:D-glucose 6-phosphotransferase, EC 2.7.1.1, 2.7.1.2
   ATP + D-Glucose <-> ADP + H+ + D-glucose-6-phosphate  (cytosol)
   Genes: 47715_._331_._peg_._755

Genes: 47715_._331_._peg_._258, 47715_._331_._peg_._91, 47715_._331_._peg_._2494, 47715_._331_._peg_._1815, 47715_._331_._peg_._755